Lactobacillus casei LcY (Tjmoutinho/Lactobacillus): Terpenoid backbone biosynthesis
Organism: Lacticaseibacillus casei LcY
9 reactions and 10 genes.
The model file names no subsystems; reactions are grouped by the subsystem or pathway that their identifiers have in BiGG, VMH, KEGG or MetaCyc, so a group may be only a fragment of its pathway.

- ATP + Mevalonic acid <-> ADP + H+ + 5-phosphomevalonate in the cytosol. ATP:(R)-mevalonate 5-phosphotransferase (EC 2.7.1.36), encoded by 1321951_._5_._peg_._1658.
- ATP + H+ + 5-phosphomevalonate <-> ADP + 5-diphosphomevalonate in the cytosol. ATP:(R)-5-phosphomevalonate phosphotransferase (EC 2.7.4.2), encoded by 1321951_._5_._peg_._1246.
- ATP + 5-diphosphomevalonate -> ADP + Phosphate + CO2 + Isopentenyldiphosphate in the cytosol. ATP:(R)-5-diphosphomevalonate carboxy-lyase (adding ATP; isopentenyl-diphosphate-forming) (EC 4.1.1.33), encoded by 1321951_._5_._peg_._1659.
- Isopentenyldiphosphate + Farnesyldiphosphate -> PPi + H+ + Geranylgeranyl diphosphate in the cytosol. trans,trans-Farnesyl-diphosphate:isopentenyl-diphosphate farnesyltranstransferase (EC 2.5.1.29), encoded by (1321951_._5_._peg_._2305 or 1321951_._5_._peg_._2441) or 1321951_._5_._peg_._2440.
- Isopentenyldiphosphate <-> DMAPP in the cytosol. Isopentenyl-diphosphate delta3-delta2-isomerase (EC 5.3.3.2), encoded by 1321951_._5_._peg_._1660.
- Isopentenyldiphosphate + DMAPP -> PPi + H+ + Geranyldiphosphate in the cytosol. Dimethylallyl-diphosphate:isopentenyl-diphosphate (EC 2.5.1.1), encoded by 1321951_._5_._peg_._1798.
- Isopentenyldiphosphate + Geranyldiphosphate -> PPi + H+ + Farnesyldiphosphate in the cytosol. Geranyl-diphosphate:isopentenyl-diphosphate geranyltrans-transferase (EC 2.5.1.10), encoded by 1321951_._5_._peg_._1798 or 1321951_._5_._peg_._1798.
- 8 Isopentenyldiphosphate + Farnesyldiphosphate <-> 8 PPi + 8 H+ + Bactoprenyl diphosphate in the cytosol. Undecaprenyl diphosphate synthase (EC 2.5.1.31), encoded by 1321951_._5_._peg_._1742.
- 2 NAD + CoA + Mevalonic acid <-> 2 NADH + 2 H+ + HMG-CoA in the cytosol. (R)-Mevalonate:NAD+ oxidoreductase (CoA-acetylating) (EC 1.1.1.88), encoded by 1321951_._5_._peg_._1948.